One subsystem of AGORA2 Escherichia coli 99 1775, a genome-scale metabolic model of Escherichia coli 99 1775, version 2.01: 20 reactions and 17 genes.

reaction | equation | compartment | EC | gene rule | PMID
1-deoxy-D-xylulose 5-phosphate synthase | Glyceraldehyde 3-phosphate + proton + Pyruvate => Carbon dioxide + 1-deoxy-D-xylulose 5-phosphate | cytosol | 4.1.3.37 | 1005438.3.513.peg | -
1-deoxy-D-xylulose reductoisomerase, reversible | 1-deoxy-D-xylulose 5-phosphate + proton + Nicotinamide adenine dinucleotide phosphate - reduced <=> 2-C-methyl-D-erythritol 4-phosphate + Nicotinamide adenine dinucleotide phosphate | cytosol | 1.1.1.267 | BB93_RS22790 or WP_000811924.1 | -
2-C-methyl-D-erythritol 4-phosphate cytidylyltransferase | 2-C-methyl-D-erythritol 4-phosphate + CTP + proton => 4-(cytidine 5-diphospho)-2-C-methyl-D-erythritol + Diphosphate | cytosol | 2.7.7.60 | WP_000246158.1 or BB93_RS09260 | -
4-(cytidine 5-diphospho)-2-C-methyl-D-erythritol kinase | 4-(cytidine 5-diphospho)-2-C-methyl-D-erythritol + ATP => 2-phospho-4-(cytidine 5-diphospho)-2-C-methyl-D-erythritol + ADP + proton | cytosol | 2.7.1.148 | BB93_RS16635 | -
2-C-methyl-D-erythritol 2,4-cyclodiphosphate synthase | 2-phospho-4-(cytidine 5-diphospho)-2-C-methyl-D-erythritol => 2-C-methyl-D-erythritol 2,4-cyclodiphosphate + CMP | cytosol | 4.6.1.12 | WP_001219242.1 or BB93_RS09265 | -
2C-methyl-D-erythritol 2,4 cyclodiphosphate dehydratase | 2-C-methyl-D-erythritol 2,4-cyclodiphosphate + Nicotinamide adenine dinucleotide - reduced => 1-hydroxy-2-methyl-2-(E)-butenyl 4-diphosphate + Water + Nicotinamide adenine dinucleotide | cytosol | 1.17.7.1 | BB93_RS03015 | -
1-hydroxy-2-methyl-2-(E)-butenyl 4-diphosphate reductase (dmpp) | 1-hydroxy-2-methyl-2-(E)-butenyl 4-diphosphate + proton + Nicotinamide adenine dinucleotide - reduced => Dimethylallyl diphosphate + Water + Nicotinamide adenine dinucleotide | cytosol | 1.17.1.2 | BB93_RS23520 or WP_001166395.1 | -
Dimethylallyl-diphosphate:aspulvinone-E dimethylallyltransferase | Aspulvinone E + 2 Dimethylallyl diphosphate <=> Aspulvinone H + 2 Diphosphate | cytosol | - | BB93_RS02880 | -
4-hydroxy-3-methylbut-2-enyl diphosphate reductase (NADP), reversible | 1-hydroxy-2-methyl-2-(E)-butenyl 4-diphosphate + proton + Nicotinamide adenine dinucleotide phosphate - reduced <=> Dimethylallyl diphosphate + Water + Nicotinamide adenine dinucleotide phosphate | cytosol | 1.17.1.2 | BB93_RS23520 or WP_001166395.1 | -
dimethylallyl-diphosphate:leachianone-G 2-dimethylallyltransferase | Dimethylallyl diphosphate + Leachianone G <=> Diphosphate + Sophoraflavanone G | cytosol | - | BB93_RS02225 | -
dimethylallyl-diphosphate:naringenin 8-dimethylallyltransferase | Dimethylallyl diphosphate + Naringenin <=> Flavaprenin + Diphosphate | cytosol | - | BB93_RS03450 | -
1-hydroxy-2-methyl-2-(E)-butenyl 4-diphosphate reductase (ipdp) | 1-hydroxy-2-methyl-2-(E)-butenyl 4-diphosphate + proton + Nicotinamide adenine dinucleotide - reduced => Water + Isopentenyl diphosphate + Nicotinamide adenine dinucleotide | cytosol | 1.17.1.2 | BB93_RS23520 or WP_001166395.1 | -
geranylgeranyltranstransferase | 2-trans,6-trans,10-trans-geranylgeranyl diphosphate(3-) + Isopentenyl diphosphate => all-trans-Pentaprenyl diphosphate + Diphosphate | cytosol | 2.5.1.81 | WP_001047341.1 or BB93_RS06980 | -
trans-pentaprenyltranstransferase | Isopentenyl diphosphate + all-trans-Pentaprenyl diphosphate => all-trans-Hexaprenyl diphosphate + Diphosphate | cytosol | 2.5.1.90 | WP_001047341.1 or BB93_RS06980 | -
trans-hexaprenyltranstransferase | all-trans-Hexaprenyl diphosphate + Isopentenyl diphosphate => all-trans-Heptaprenyl diphosphate + Diphosphate | cytosol | 2.5.1.30 | WP_001047341.1 or BB93_RS06980 | -
all-trans-Heptaprenyltransferase | all-trans-Heptaprenyl diphosphate + Isopentenyl diphosphate => all-trans-Octaprenyl diphosphate + Diphosphate | cytosol | 2.5.1.90 | WP_001047341.1 or BB93_RS06980 | -
prenyl transferase | Farnesyl diphosphate + 4 Isopentenyl diphosphate => all-trans-Heptaprenyl diphosphate + 4 Diphosphate | cytosol | 2.5.1.30 | - | -
isopentenyl-diphosphateNAD(P)+ oxidoreductase | 1-hydroxy-2-methyl-2-(E)-butenyl 4-diphosphate + proton + Nicotinamide adenine dinucleotide phosphate - reduced => Water + Isopentenyl diphosphate + Nicotinamide adenine dinucleotide phosphate | cytosol | 1.17.1.2 | BB93_RS23520 or WP_001166395.1 | -
S-prenyl-L-cysteine:oxygen oxidoreductase | Water + O2 + Prenyl-L-cysteine => L-cysteine + Hydrogen peroxide + Prenal | cytosol | - | WP_001301936.1 | -
solanesyl-diphosphate:4-hydroxybenzoate nonaprenyltransferase | 4-hydroxybenzoate + all-trans-Nonaprenyl diphosphate; solanesyl diphosphate <=> Nonaprenyl-4-hydroxybenzoate + Diphosphate | cytosol | - | BB93_RS02880 | -

Subsystem: Terpenoid backbone biosynthesis